# Steroid degradation - Bordetella parapertussis Bpp5
KEGG pathway bpar00984
Organism: Bordetella parapertussis Bpp5 (Prokaryotes > Bacteria > Betaproteobacteria > Bordetella)
Genes are placed on KEGG's reference pathway by orthology. The organism may not use every step.
Only part of this genome's gene assignments is listed here.
Class: Metabolism > Xenobiotics biodegradation and metabolism

Reactions
3-[(3aS,4S,5R,7aS)-5-Hydroxy-7a-methyl-1-oxooctahydro-1H-inden-4-yl]-3-oxopropanoyl-CoA => Acetyl-CoA + (3aS,4S,5R,7aS)-5-Hydroxy-7a-methyl-1-oxooctahydro-1H-indene-4-carboxyl-CoA. 3-[(3aS,4S,5R,7aS)-5-Hydroxy-7a-methyl-1-oxooctahydro-1H-inden-4-yl]-3-oxopropanoyl-CoA + CoA <=> (3aS,4S,5R,7aS)-5-Hydroxy-7a-methyl-1-oxooctahydro-1H-indene-4-carboxyl-CoA + Acetyl-CoA (R13479, EC 2.3.1.16). Catalysed by acetyl-CoA acyltransferase: BN117_0623, BN117_1494, BN117_2550, BN117_4350.
9-Carboxy-6-methyl-3,7-dioxononanoyl-CoA => Acetyl-CoA + 7-Carboxy-4-methyl-5-oxoheptanoyl-CoA. 9-Carboxy-6-methyl-3,7-dioxononanoyl-CoA + CoA <=> 7-Carboxy-4-methyl-5-oxoheptanoyl-CoA + Acetyl-CoA (R13483, EC 2.3.1.16). Catalysed by acetyl-CoA acyltransferase: BN117_0623, BN117_1494, BN117_2550, BN117_4350.
(2E)-7-Carboxy-4-methyl-5-oxohept-2-enoyl-CoA => 7-Carboxy-3-hydroxy-4-methyl-5-oxoheptanoyl-CoA. (2E)-7-Carboxy-4-methyl-5-oxohept-2-enoyl-CoA + H2O <=> 7-Carboxy-3-hydroxy-4-methyl-5-oxoheptanoyl-CoA (R13485, EC 4.2.1.-). Catalysed by enoyl-CoA hydratase: BN117_4084.
3,24-Dioxocholest-4-en-26-oyl-CoA => Propanoyl-CoA + 3-Oxochol-4-en-24-oyl-CoA. 3,24-Dioxocholest-4-en-26-oyl-CoA + CoA <=> 3-Oxochol-4-en-24-oyl-CoA + Propanoyl-CoA (R13467, EC 2.3.1.16). Catalysed by acetyl-CoA acyltransferase: BN117_0623, BN117_1494, BN117_2550, BN117_4350.
3,22-Dioxochol-4-en-24-oyl-CoA => Acetyl-CoA + 3-Oxopregnene-20-carboxyl-CoA. 3,22-Dioxochol-4-en-24-oyl-CoA + CoA <=> 3-Oxopregnene-20-carboxyl-CoA + Acetyl-CoA (R13471, EC 2.3.1.16). Catalysed by acetyl-CoA acyltransferase: BN117_0623, BN117_1494, BN117_2550, BN117_4350.
